A KEGG organism pathway
Organism: Agarivorans sp. QJM3NY_29 (Prokaryotes > Bacteria > other Gammaproteobacteria > Agarivorans)
Derived from the reference map by orthology, which does not show that the pathway is active here.
Only part of this genome's gene assignments is listed here.

## Genes
* rpoB (ACRRS0_04580): DNA-directed RNA polymerase subunit beta [K03043; EC 2.7.7.6]
* rpoC (ACRRS0_04575): DNA-directed RNA polymerase subunit beta' [K03046; EC 2.7.7.6]
* rpoZ (ACRRS0_07655): DNA-directed RNA polymerase subunit omega [K03060; EC 2.7.7.6]

Name of this pathway: RNA polymerase - Agarivorans sp. QJM3NY_29
KEGG pathway agaq03020
Class: Genetic Information Processing > Transcription
